R_gnavus (DriesClose/Validation-PaRMMoSaHN): brassinolide biosynthesis II
Organism: an organism or community that the file does not name
4 reactions and 2 genes.

reaction | equation | compartment | EC | gene rule | PMID
3beta-hydroxycholanate 3-dehydrogenase (NAD+) forming isoLCA | NAD + Isolithocholate <-> H+ + NADH + 3-Oxo-5beta-cholanate | cytosol | 1.1.1.357 | BPNJPA_01110 or BPNJPA_13370 | -
3beta-hydroxycholanate 3-dehydrogenase (NADP+) forming isoLCA | NADP + Isolithocholate <-> H+ + NADPH + 3-Oxo-5beta-cholanate | cytosol | 1.1.1.357 | BPNJPA_13370 | -
3beta-hydroxycholanate 3-dehydrogenase (NAD+) forming isoDCA | NAD + 3beta,12alpha-dihydroxy-5beta-cholan-24-oate <-> H+ + NADH + (5beta,12alpha)-12-hydroxy-3-oxocholan-24-oate | cytosol | 1.1.1.357 | BPNJPA_01110 or BPNJPA_13370 | -
3beta-hydroxycholanate 3-dehydrogenase (NADP+) forming isoDCA | NADP + 3beta,12alpha-dihydroxy-5beta-cholan-24-oate <-> H+ + NADPH + (5beta,12alpha)-12-hydroxy-3-oxocholan-24-oate | cytosol | 1.1.1.357 | BPNJPA_13370 | -